# Degradation of flavonoids - Colwellia sp. PAMC 20917
KEGG pathway coz00946
Organism: Colwellia sp. PAMC 20917 (Prokaryotes > Bacteria > other Gammaproteobacteria > Colwellia)
The steps and any description are KEGG's general ones. This genome's genes are matched to them by orthology.
Class: Metabolism > Biosynthesis of other secondary metabolites

Reactions:
  Daidzin => Daidzein. Daidzin + H2O <=> Daidzein + beta-D-Glucose (R13051, EC 3.2.1.21). Catalysed by beta-glucosidase: A3Q34_03635, A3Q34_03790.
  Genistin => Genistein. Genistin + H2O <=> Genistein + beta-D-Glucose (R13052, EC 3.2.1.21). Catalysed by beta-glucosidase: A3Q34_03635, A3Q34_03790.
  Isoquercitrin => Quercetin. Isoquercitrin + H2O <=> Quercetin + beta-D-Glucose (R13065, EC 3.2.1.21). Catalysed by beta-glucosidase: A3Q34_03635, A3Q34_03790.
  Naringenin 7-O-beta-D-glucoside => Naringenin. Naringenin 7-O-beta-D-glucoside + H2O <=> Naringenin + beta-D-Glucose (R13081, EC 3.2.1.21). Catalysed by beta-glucosidase: A3Q34_03635, A3Q34_03790.
